Fatty acid activation in an organism or community that the file does not name
Subsystem of B_bin.33 (SizheQiu/OralMicroIX), a genome-scale metabolic model of an organism or community that the file does not name. It holds 3 reactions and 1 gene.
The model file names no subsystems; reactions are grouped by the subsystem or pathway that their identifiers have in BiGG, VMH, KEGG or MetaCyc, so a group may be only a fragment of its pathway.

1. Fatty acid  CoA ligase  hexadecanoate, EC 6.2.1.3
   ATP + CoA + Hexadecanoate (n-C16:0) -> AMP + Palmitoyl-CoA (n-C16:0CoA) + Diphosphate  (cytosol)
   Genes: k141_2082286_length_18386_cov_43_9482_7

2. Fatty acid  CoA ligase  hexadecenoate
   ATP + CoA + Hexadecenoate (n-C16:1) -> AMP + Hexadecenoyl-CoA (n-C16:1CoA) + Diphosphate  (cytosol)
   Genes: k141_2082286_length_18386_cov_43_9482_7

3. Fatty acid  CoA ligase  octadecenoate
   ATP + CoA + Octadecenoate (n-C18:1) -> AMP + Octadecenoyl-CoA (n-C18:1CoA) + Diphosphate  (cytosol)
   Genes: k141_2082286_length_18386_cov_43_9482_7